Microbial metabolism in diverse environments - Chryseolinea soli (part 1 of 2)
KEGG pathway chk01120
Organism: Chryseolinea soli (Prokaryotes > Bacteria > Bacteroidota > Chryseolinea)
The steps and any description are KEGG's general ones. This genome's genes are matched to them by orthology.
Class: Pathway map

Pentose phosphate pathway (Pentose phosphate cycle) (module M00004, complete in this genome):
1. beta-D-Glucose 6-phosphate <=> D-Glucono-1,5-lactone 6-phosphate. beta-D-Glucose 6-phosphate + NADP+ <=> D-Glucono-1,5-lactone 6-phosphate + NADPH + H+ (R02736, EC 1.1.1.363, 1.1.1.49). Catalysed by glucose-6-phosphate 1-dehydrogenase: zwf (D4L85_15325). Alternatively: beta-D-Glucose 6-phosphate + NAD+ <=> D-Glucono-1,5-lactone 6-phosphate + NADH + H+ (R10907, EC 1.1.1.363). Catalysed by glucose-6-phosphate 1-dehydrogenase: zwf.
2. D-Glucono-1,5-lactone 6-phosphate <=> 6-Phospho-D-gluconate. D-Glucono-1,5-lactone 6-phosphate + H2O <=> 6-Phospho-D-gluconate (R02035, EC 3.1.1.31). Catalysed by 6-phosphogluconolactonase: pgl (D4L85_15330); 6-phosphogluconolactonase: D4L85_04940, D4L85_25115.
3. 6-Phospho-D-gluconate <=> D-Ribulose 5-phosphate. 6-Phospho-D-gluconate + NADP+ <=> D-Ribulose 5-phosphate + CO2 + NADPH + H+ (R01528, EC 1.1.1.44). Catalysed by 6-phosphogluconate dehydrogenase: D4L85_15320. Alternatively: 6-Phospho-D-gluconate + NAD+ <=> D-Ribulose 5-phosphate + CO2 + NADH + H+ (R10221, EC 1.1.1.343). Catalysed by 6-phosphogluconate dehydrogenase: D4L85_15320.
4. D-Ribulose 5-phosphate <=> D-Xylulose 5-phosphate (R01529, EC 5.1.3.1). Catalysed by ribulose-phosphate 3-epimerase: D4L85_21010.
5. From the product of step 3: D-Ribulose 5-phosphate <=> D-Ribose 5-phosphate. D-Ribose 5-phosphate <=> D-Ribulose 5-phosphate (R01056, EC 5.3.1.6). Catalysed by ribose 5-phosphate isomerase A: rpiA (D4L85_23835); ribose 5-phosphate isomerase B: rpiB (D4L85_08385).
6. D-Ribose 5-phosphate + D-Xylulose 5-phosphate <=> Sedoheptulose 7-phosphate + D-Glyceraldehyde 3-phosphate. Sedoheptulose 7-phosphate + D-Glyceraldehyde 3-phosphate <=> D-Ribose 5-phosphate + D-Xylulose 5-phosphate (R01641, EC 2.2.1.1). Catalysed by transketolase: D4L85_26360, D4L85_26375.
7. Sedoheptulose 7-phosphate + D-Glyceraldehyde 3-phosphate <=> D-Erythrose 4-phosphate + D-Fructose 6-phosphate (R08575, EC 2.2.1.2). Catalysed by transaldolase: D4L85_02670, fsa (D4L85_20960).
8. D-Erythrose 4-phosphate + D-Xylulose 5-phosphate <=> D-Fructose 6-phosphate + D-Glyceraldehyde 3-phosphate. D-Fructose 6-phosphate + D-Glyceraldehyde 3-phosphate <=> D-Erythrose 4-phosphate + D-Xylulose 5-phosphate (R01067, EC 2.2.1.1). Catalysed by transketolase: D4L85_26360, D4L85_26375.
9. D-Fructose 6-phosphate <=> alpha-D-Glucose 6-phosphate. alpha-D-Glucose 6-phosphate <=> D-Fructose 6-phosphate (R13199, EC 5.3.1.9). Catalysed by glucose-6-phosphate isomerase: D4L85_25965.
10. alpha-D-Glucose 6-phosphate <=> beta-D-Glucose 6-phosphate (R02739, EC 5.3.1.9). Catalysed by glucose-6-phosphate isomerase: D4L85_25965.

Assimilatory sulfate reduction, sulfate => H2S (module M00176, complete in this genome):
1. Sulfate <=> Adenylyl sulfate. ATP + Sulfate <=> Diphosphate + Adenylyl sulfate (R00529, EC 2.7.7.4). Catalysed by sulfate adenylyltransferase subunit 1: cysN (D4L85_22030); sulfate adenylyltransferase subunit 2: cysD (D4L85_22025).
2. Adenylyl sulfate <=> 3'-Phosphoadenylyl sulfate. ATP + Adenylyl sulfate <=> ADP + 3'-Phosphoadenylyl sulfate (R00509, EC 2.7.1.25). Catalysed by adenylylsulfate kinase: cysC (D4L85_22020).
3. 3'-Phosphoadenylyl sulfate <=> Sulfite. Thioredoxin + 3'-Phosphoadenylyl sulfate <=> Thioredoxin disulfide + Sulfite + Adenosine 3',5'-bisphosphate (R02021, EC 1.8.4.8). Catalysed by phosphoadenosine phosphosulfate reductase: D4L85_21900.
4. Sulfite <=> Hydrogen sulfide. Hydrogen sulfide + 6 Oxidized ferredoxin + 3 H2O <=> Sulfite + 6 Reduced ferredoxin + 6 H+ (R00859, EC 1.8.7.1). Catalysed by sulfite reductase (ferredoxin): D4L85_32335.

CAM (Crassulacean acid metabolism), dark (module M00168, complete in this genome):
1. Phosphoenolpyruvate + CO2 <=> Oxaloacetate. Orthophosphate + Oxaloacetate <=> H2O + Phosphoenolpyruvate + CO2 (R00345, EC 4.1.1.31). Catalysed by phosphoenolpyruvate carboxylase: D4L85_11275.
2. Oxaloacetate <=> (S)-Malate. (S)-Malate + NAD+ <=> Oxaloacetate + NADH + H+ (R00342, EC 1.1.1.37). Catalysed by malate dehydrogenase: mdh (D4L85_16635).

Reductive pentose phosphate cycle (Calvin cycle) (module M00165, partly present):
1. CO2 + D-Ribulose 1,5-bisphosphate <=> 3-Phospho-D-glycerate. Reaction R00024. No gene is listed for this step.
2. 3-Phospho-D-glycerate <=> 3-Phospho-D-glyceroyl phosphate. ATP + 3-Phospho-D-glycerate <=> ADP + 3-Phospho-D-glyceroyl phosphate (R01512, EC 2.7.2.3). Catalysed by phosphoglycerate kinase: D4L85_17875.
3. 3-Phospho-D-glyceroyl phosphate <=> D-Glyceraldehyde 3-phosphate. D-Glyceraldehyde 3-phosphate + Orthophosphate + NAD+ <=> 3-Phospho-D-glyceroyl phosphate + NADH + H+ (R01061, EC 1.2.1.12). Catalysed by glyceraldehyde 3-phosphate dehydrogenase (phosphorylating): gap (D4L85_27075).
4. D-Glyceraldehyde 3-phosphate <=> Glycerone phosphate (R01015, EC 5.3.1.1). Catalysed by triosephosphate isomerase (TIM): D4L85_09440.
5. D-Glyceraldehyde 3-phosphate + Glycerone phosphate <=> D-Fructose 1,6-bisphosphate. D-Fructose 1,6-bisphosphate <=> Glycerone phosphate + D-Glyceraldehyde 3-phosphate (R01068, EC 4.1.2.13). Catalysed by fructose-bisphosphate aldolase, class I: D4L85_06520.
6. D-Fructose 1,6-bisphosphate <=> D-Fructose 6-phosphate. D-Fructose 1,6-bisphosphate + H2O <=> D-Fructose 6-phosphate + Orthophosphate (R00762, EC 3.1.3.11). Catalysed by fructose-1,6-bisphosphatase I: D4L85_14720.
7. D-Fructose 6-phosphate + D-Glyceraldehyde 3-phosphate <=> D-Erythrose 4-phosphate + D-Xylulose 5-phosphate. Reaction R01067 (D4L85_26360, D4L85_26375), as in step 8 of module M00004.
8. D-Erythrose 4-phosphate + Glycerone phosphate <=> Sedoheptulose 1,7-bisphosphate. Sedoheptulose 1,7-bisphosphate <=> Glycerone phosphate + D-Erythrose 4-phosphate (R01829, EC 4.1.2.13). Catalysed by fructose-bisphosphate aldolase, class I: D4L85_06520.
9. From the product of step 7: D-Erythrose 4-phosphate + D-Fructose 6-phosphate <=> Sedoheptulose 7-phosphate + D-Glyceraldehyde 3-phosphate. Reaction R08575 (D4L85_02670, fsa), as in step 7 of module M00004.
10. From the product of step 8: Sedoheptulose 1,7-bisphosphate <=> Sedoheptulose 7-phosphate. Reaction R01845. No gene is listed for this step.
11. Sedoheptulose 7-phosphate + D-Glyceraldehyde 3-phosphate <=> D-Ribose 5-phosphate + D-Xylulose 5-phosphate. Reaction R01641 (D4L85_26360, D4L85_26375), as in step 6 of module M00004.
12. D-Ribose 5-phosphate <=> D-Ribulose 5-phosphate. Reaction R01056 (rpiA, rpiB), as in step 5 of module M00004.
13. From the product of step 11: D-Xylulose 5-phosphate <=> D-Ribulose 5-phosphate. Reaction R01529 (D4L85_21010), as in step 4 of module M00004.
14. D-Ribulose 5-phosphate <=> D-Ribulose 1,5-bisphosphate. Reaction R01523. No gene is listed for this step.

Phenylacetate degradation, phenylaxetate => acetyl-CoA/succinyl-CoA (module M00878, partly present):
1. Phenylacetic acid <=> Phenylacetyl-CoA. ATP + Phenylacetic acid + CoA <=> AMP + Diphosphate + Phenylacetyl-CoA (R02539, EC 6.2.1.30). Catalysed by phenylacetate-CoA ligase: D4L85_32045.
2. Phenylacetyl-CoA <=> 2-(1,2-Epoxy-1,2-dihydrophenyl)acetyl-CoA. Phenylacetyl-CoA + Oxygen + NADPH + H+ <=> 2-(1,2-Epoxy-1,2-dihydrophenyl)acetyl-CoA + H2O + NADP+ (R09838, EC 1.14.13.149). Catalysed by ring-1,2-phenylacetyl-CoA epoxidase subunit PaaA: D4L85_18280; ring-1,2-phenylacetyl-CoA epoxidase subunit PaaB: D4L85_18270; ring-1,2-phenylacetyl-CoA epoxidase subunit PaaC: paaI (D4L85_18265); ring-1,2-phenylacetyl-CoA epoxidase subunit PaaD: paaJ (D4L85_18255); ring-1,2-phenylacetyl-CoA epoxidase subunit PaaE: D4L85_21045, D4L85_30025.
3. 2-(1,2-Epoxy-1,2-dihydrophenyl)acetyl-CoA <=> 2-Oxepin-2(3H)-ylideneacetyl-CoA (R09837, EC 5.3.3.18). Catalysed by 2-(1,2-epoxy-1,2-dihydrophenyl)acetyl-CoA isomerase: D4L85_17225.
4. 2-Oxepin-2(3H)-ylideneacetyl-CoA <=> 3-Oxo-5,6-dehydrosuberyl-CoA semialdehyde. Reaction R09836. No gene is listed for this step.
5. 3-Oxo-5,6-dehydrosuberyl-CoA semialdehyde <=> 3-Oxo-5,6-dehydrosuberyl-CoA. Reaction R09820. No gene is listed for this step.
6. 3-Oxo-5,6-dehydrosuberyl-CoA <=> 5-Carboxy-2-pentenoyl-CoA. 3-Oxo-5,6-dehydrosuberyl-CoA + CoA <=> 5-Carboxy-2-pentenoyl-CoA + Acetyl-CoA (R09839, EC 2.3.1.223). Catalysed by 2-(1,2-epoxy-1,2-dihydrophenyl)acetyl-CoA isomerase: D4L85_17225.
7. 5-Carboxy-2-pentenoyl-CoA <=> (3S)-3-Hydroxyadipyl-CoA. 5-Carboxy-2-pentenoyl-CoA + H2O <=> (3S)-3-Hydroxyadipyl-CoA (R06942, EC 4.2.1.17). Catalysed by enoyl-CoA hydratase: D4L85_02555.
8. (3S)-3-Hydroxyadipyl-CoA <=> 3-Oxoadipyl-CoA. (3S)-3-Hydroxyadipyl-CoA + NAD+ <=> 3-Oxoadipyl-CoA + NADH + H+ (R06941, EC 1.1.1.157). Catalysed by 3-hydroxybutyryl-CoA dehydrogenase: D4L85_09195, D4L85_11265, D4L85_25080.
9. 3-Oxoadipyl-CoA <=> Succinyl-CoA. Succinyl-CoA + Acetyl-CoA <=> CoA + 3-Oxoadipyl-CoA (R00829, EC 2.3.1.16). Catalysed by acetyl-CoA acyltransferase: D4L85_08620.

Formaldehyde assimilation, serine pathway (module M00346, partly present):
1. Glycine <=> L-Serine. 5,10-Methylenetetrahydrofolate + Glycine + H2O <=> Tetrahydrofolate + L-Serine (R00945, EC 2.1.2.1). Catalysed by glycine hydroxymethyltransferase: D4L85_08395.
2. L-Serine <=> Hydroxypyruvate. Reaction R00588. No gene is listed for this step.
3. Hydroxypyruvate <=> D-Glycerate. D-Glycerate + NAD+ <=> Hydroxypyruvate + NADH + H+ (R01388, EC 1.1.1.29). Catalysed by glycerate dehydrogenase: D4L85_20380.
4. D-Glycerate <=> 2-Phospho-D-glycerate. D-Glycerate + ATP <=> 2-Phospho-D-glycerate + ADP (R08572, EC 2.7.1.165). Catalysed by glycerate 2-kinase: D4L85_18505.
5. 2-Phospho-D-glycerate <=> Phosphoenolpyruvate. 2-Phospho-D-glycerate <=> Phosphoenolpyruvate + H2O (R00658, EC 4.2.1.11). Catalysed by enolase 1/2/3: D4L85_06060.
6. Phosphoenolpyruvate <=> Oxaloacetate. Reaction R00345 (D4L85_11275), as in step 1 of module M00168.
7. Oxaloacetate <=> (S)-Malate. Reaction R00342 (mdh), as in step 2 of module M00168.
8. (S)-Malate <=> L-Malyl-CoA. Reaction R01256. No gene is listed for this step.
9. L-Malyl-CoA <=> Glyoxylate. Reaction R00473. No gene is listed for this step.
10. Glyoxylate <=> Glycine. Reaction R00588. No gene is listed for this step.

Galacturonate degradation, bacteria, galacturonate => pyruvate + glyceraldehyde-3P (module M00631, partly present):
1. D-Galacturonate <=> D-Tagaturonate (R01983, EC 5.3.1.12). Catalysed by glucuronate isomerase: D4L85_29130.
2. D-Tagaturonate <=> D-Altronate. Reaction R02555. No gene is listed for this step.
3. D-Altronate <=> 2-Dehydro-3-deoxy-D-gluconate. D-Altronate <=> 2-Dehydro-3-deoxy-D-gluconate + H2O (R01540, EC 4.2.1.7). Catalysed by altronate hydrolase: D4L85_15820, D4L85_18010.
4. 2-Dehydro-3-deoxy-D-gluconate <=> 2-Dehydro-3-deoxy-6-phospho-D-gluconate. ATP + 2-Dehydro-3-deoxy-D-gluconate <=> ADP + 2-Dehydro-3-deoxy-6-phospho-D-gluconate (R01541, EC 2.7.1.45). Catalysed by 2-dehydro-3-deoxygluconokinase: D4L85_18025.
5. 2-Dehydro-3-deoxy-6-phospho-D-gluconate <=> Pyruvate + D-Glyceraldehyde 3-phosphate. 2-Dehydro-3-deoxy-6-phospho-D-gluconate <=> D-Glyceraldehyde 3-phosphate + Pyruvate (R05605, EC 4.1.2.14). Catalysed by 2-dehydro-3-deoxyphosphogluconate aldolase / (4S)-4-hydroxy-2-oxoglutarate aldolase: D4L85_18015, D4L85_18030.

Coenzyme M biosynthesis (module M00358, partly present):
1. Phosphoenolpyruvate <=> (2R)-O-Phospho-3-sulfolactate. (2R)-O-Phospho-3-sulfolactate <=> Sulfite + Phosphoenolpyruvate (R07476, EC 4.4.1.19). Catalysed by phosphosulfolactate synthase: D4L85_01040.
2. (2R)-O-Phospho-3-sulfolactate <=> (2R)-3-Sulfolactate. (2R)-O-Phospho-3-sulfolactate + H2O <=> (2R)-3-Sulfolactate + Orthophosphate (R05789, EC 3.1.3.71). Catalysed by 2-phosphosulfolactate phosphatase: D4L85_12695.
3. (2R)-3-Sulfolactate <=> 3-Sulfopyruvate. (2R)-3-Sulfolactate + NAD+ <=> 3-Sulfopyruvate + NADH + H+ (R07136, EC 1.1.1.337, 1.1.1.37). Catalysed by malate dehydrogenase: mdh; L-2-hydroxycarboxylate dehydrogenase (NAD+): D4L85_06045.
4. 3-Sulfopyruvate <=> Sulfoacetaldehyde. Reaction R05774. No gene is listed for this step.
5. Sulfoacetaldehyde <=> Coenzyme M. Reaction R09153. No gene is listed for this step.

Assimilatory nitrate reduction, nitrate => ammonia (module M00531, partly present):
1. Nitrate <=> Nitrite. Nitrite + H2O + 2 Oxidized ferredoxin <=> Nitrate + 2 Reduced ferredoxin (R00791, EC 1.7.7.2). Catalysed by ferredoxin-nitrate reductase: D4L85_28955.
2. Nitrite <=> Ammonia. Ammonia + 3 NAD+ + 2 H2O <=> Nitrite + 3 NADH + 3 H+ (R00787, EC 1.7.1.15). Catalysed by nitrite reductase (NADH) large subunit: D4L85_28985; nitrite reductase (NADH) small subunit: nirD (D4L85_28980).

Further reactions:
* Acetyl-CoA <=> Malonyl-CoA. ATP + Acetyl-CoA + HCO3- <=> ADP + Orthophosphate + Malonyl-CoA (R00742, EC 6.4.1.2). Catalysed by acetyl-CoA carboxylase, biotin carboxylase subunit: accC (D4L85_17805); acetyl-CoA carboxylase carboxyl transferase subunit alpha: D4L85_22640; acetyl-CoA carboxylase carboxyl transferase subunit beta: D4L85_06525; acetyl-CoA carboxylase biotin carboxyl carrier protein: accB (D4L85_17810).
* 3-Hydroxypropionyl-CoA <=> Propenoyl-CoA. 3-Hydroxypropionyl-CoA <=> Propenoyl-CoA + H2O (R03045, EC 4.2.1.17). Catalysed by enoyl-CoA hydratase: D4L85_02555.
* Propanoyl-CoA <=> (S)-Methylmalonyl-CoA. ATP + Propanoyl-CoA + HCO3- <=> ADP + Orthophosphate + (S)-Methylmalonyl-CoA (R01859, EC 6.4.1.3). Catalysed by propionyl-CoA carboxylase beta subunit: D4L85_06020.
* (S)-Methylmalonyl-CoA <=> (R)-Methylmalonyl-CoA. (R)-Methylmalonyl-CoA <=> (S)-Methylmalonyl-CoA (R02765, EC 5.1.99.1). Catalysed by methylmalonyl-CoA/ethylmalonyl-CoA epimerase: mce (D4L85_03865).
* (R)-Methylmalonyl-CoA <=> Succinyl-CoA (R00833, EC 5.4.99.2). Catalysed by methylmalonyl-CoA mutase: D4L85_00985, D4L85_00990.
* Succinate <=> Fumarate. Quinone + Succinate <=> Hydroquinone + Fumarate (R02164, EC 1.3.5.1). Catalysed by succinate dehydrogenase flavoprotein subunit: D4L85_15440, D4L85_32370; succinate dehydrogenase iron-sulfur subunit: D4L85_15435, D4L85_32365; succinate dehydrogenase cytochrome b subunit: D4L85_32375, D4L85_33950.
* Fumarate <=> (S)-Malate. (S)-Malate <=> Fumarate + H2O (R01082, EC 4.2.1.2). Catalysed by fumarate hydratase, class II: fumC (D4L85_08290).
* Crotonoyl-CoA <=> (S)-3-Hydroxybutanoyl-CoA. (S)-3-Hydroxybutanoyl-CoA <=> Crotonoyl-CoA + H2O (R03026, EC 4.2.1.17). Catalysed by enoyl-CoA hydratase: D4L85_02555.
* (S)-3-Hydroxybutanoyl-CoA <=> Acetoacetyl-CoA. (S)-3-Hydroxybutanoyl-CoA + NAD+ <=> Acetoacetyl-CoA + NADH + H+ (R01975, EC 1.1.1.35). Catalysed by 3-hydroxyacyl-CoA dehydrogenase: D4L85_08615.
* Acetoacetyl-CoA <=> Acetyl-CoA. 2 Acetyl-CoA <=> CoA + Acetoacetyl-CoA (R00238, EC 2.3.1.16, 2.3.1.9). Catalysed by acetyl-CoA C-acetyltransferase: D4L85_15055, D4L85_27940; acetyl-CoA acyltransferase: D4L85_08620.
* Catechol <=> 2-Hydroxymuconate semialdehyde. Catechol + Oxygen <=> 2-Hydroxymuconate semialdehyde (R00816, EC 1.13.11.2). Catalysed by catechol 2,3-dioxygenase: D4L85_30590.
* 2-Hydroxymuconate semialdehyde <=> 2-Hydroxymuconate. 2-Hydroxymuconate semialdehyde + NAD+ + H2O <=> 2-Hydroxymuconate + NADH + H+ (R02762, EC 1.2.1.85). Catalysed by aminomuconate-semialdehyde/2-hydroxymuconate-6-semialdehyde dehydrogenase: D4L85_06690.
* 2-Hydroxymuconate <=> gamma-Oxalocrotonate (R03966, EC 5.3.2.6). Catalysed by 4-oxalocrotonate tautomerase: D4L85_21345.
* 4-Hydroxy-2-oxopentanoate <=> Pyruvate + Acetaldehyde. Acetaldehyde + Pyruvate <=> 4-Hydroxy-2-oxopentanoate (R00750, EC 4.1.3.39). Catalysed by 4-hydroxy 2-oxovalerate aldolase: D4L85_22110.
* 4-Methylcatechol <=> 2-Hydroxy-5-methyl-cis,cis-muconic semialdehyde. 4-Methylcatechol + Oxygen <=> 2-Hydroxy-5-methyl-cis,cis-muconic semialdehyde (R05295, EC 1.13.11.2). Catalysed by catechol 2,3-dioxygenase: D4L85_30590.
* 2-Hydroxy-5-methyl-cis,cis-muconic semialdehyde <=> 2-Hydroxy-5-methyl-cis,cis-muconate. 2-Hydroxy-5-methyl-cis,cis-muconic semialdehyde + NAD+ + H2O <=> 2-Hydroxy-5-methyl-cis,cis-muconate + NADH + H+ (R05353, EC 1.2.1.85). Catalysed by aminomuconate-semialdehyde/2-hydroxymuconate-6-semialdehyde dehydrogenase: D4L85_06690.
* 2-Hydroxy-5-methyl-cis,cis-muconate <=> 2-Oxo-5-methyl-cis-muconate (R05389, EC 5.3.2.6). Catalysed by 4-oxalocrotonate tautomerase: D4L85_21345.
* Succinate <=> Succinyl-CoA. ATP + Succinate + CoA <=> ADP + Orthophosphate + Succinyl-CoA (R00405, EC 6.2.1.5). Catalysed by succinyl-CoA synthetase alpha subunit: sucD (D4L85_11910); succinyl-CoA synthetase beta subunit: D4L85_20540.
* 2-Oxoglutarate <=> Isocitrate. Isocitrate + NADP+ <=> 2-Oxoglutarate + CO2 + NADPH + H+ (R00267, EC 1.1.1.42). Catalysed by isocitrate dehydrogenase: D4L85_11925.
* (2S)-Ethylmalonyl-CoA <=> (2R)-Ethylmalonyl-CoA (R09979, EC 5.1.99.1). Catalysed by methylmalonyl-CoA/ethylmalonyl-CoA epimerase: mce.
* Oxaloacetate + Acetyl-CoA <=> Citrate. Citrate + CoA <=> Acetyl-CoA + H2O + Oxaloacetate (R00351, EC 2.3.3.1). Catalysed by citrate synthase: D4L85_20500.
* Isocitrate <=> Oxalosuccinate. Isocitrate + NADP+ <=> Oxalosuccinate + NADPH + H+ (R01899, EC 1.1.1.42). Catalysed by isocitrate dehydrogenase: D4L85_11925.
* Oxalosuccinate <=> 2-Oxoglutarate. Oxalosuccinate <=> 2-Oxoglutarate + CO2 (R00268, EC 1.1.1.42). Catalysed by isocitrate dehydrogenase: D4L85_11925.
* 2-Oxoglutarate <=> L-Glutamate. L-Glutamate + NADP+ + H2O <=> 2-Oxoglutarate + Ammonia + NADPH + H+ (R00248, EC 1.4.1.13, 1.4.1.3). Catalysed by glutamate dehydrogenase (NAD(P)+): D4L85_06775; glutamate synthase (NADPH) large chain: D4L85_09720; glutamate synthase (NADPH) small chain: D4L85_09715.
* 5-Oxopentanoate <=> Glutarate. 5-Oxopentanoate + NAD+ + H2O <=> Glutarate + NADH + H+ (R02401, EC 1.2.1.20). Catalysed by succinate-semialdehyde dehydrogenase / glutarate-semialdehyde dehydrogenase: D4L85_01195.
* (S)-2-Hydroxyglutarate <=> 2-Oxoglutarate. (S)-2-Hydroxyglutarate + Quinone <=> 2-Oxoglutarate + Hydroquinone (R12217, EC 1.1.5.13). Catalysed by (S)-2-hydroxyglutarate dehydrogenase: D4L85_20935.
* Glutaryl-CoA <=> Crotonoyl-CoA. Glutaryl-CoA + Electron-transferring flavoprotein <=> Crotonoyl-CoA + Reduced electron-transferring flavoprotein + CO2 (R02488, EC 1.3.8.6). Catalysed by glutaryl-CoA dehydrogenase: D4L85_09230, D4L85_20585.
* L-2-Aminoadipate 6-semialdehyde <=> L-2-Aminoadipate (R13037). Catalysed by L-aminoadipate-semialdehyde dehydrogenase: D4L85_01985, D4L85_15635.
* Coenzyme M 7-mercaptoheptanoylthreonine-phosphate heterodisulfide <=> Coenzyme B + Coenzyme M. Coenzyme M 7-mercaptoheptanoylthreonine-phosphate heterodisulfide + Dihydromethanophenazine <=> Coenzyme B + Coenzyme M + Methanophenazine (R04540, EC 1.8.98.1). Catalysed by heterodisulfide reductase subunit D: D4L85_08130.
* Acetate <=> Acetyl-CoA. ATP + Acetate + CoA <=> AMP + Diphosphate + Acetyl-CoA (R00235, EC 6.2.1.1). Catalysed by acetyl-CoA synthetase: acs (D4L85_11530).
* 10-Formyltetrahydrofolate <=> 5,10-Methenyltetrahydrofolate. 5,10-Methenyltetrahydrofolate + H2O <=> 10-Formyltetrahydrofolate + H+ (R01655, EC 3.5.4.9). Catalysed by methylenetetrahydrofolate dehydrogenase (NADP+) / methenyltetrahydrofolate cyclohydrolase: D4L85_03820.
* 5,10-Methenyltetrahydrofolate <=> 5,10-Methylenetetrahydrofolate. 5,10-Methylenetetrahydrofolate + NADP+ <=> 5,10-Methenyltetrahydrofolate + NADPH (R01220, EC 1.5.1.5). Catalysed by methylenetetrahydrofolate dehydrogenase (NADP+) / methenyltetrahydrofolate cyclohydrolase: D4L85_03820.
* 5,10-Methylenetetrahydrofolate <=> 5-Methyltetrahydrofolate. 5-Methyltetrahydrofolate + NAD+ <=> 5,10-Methylenetetrahydrofolate + NADH + H+ (R07168, EC 1.5.1.54). Catalysed by methylenetetrahydrofolate reductase (NADH): metF (D4L85_20690).
* D-Galactonate <=> 2-Dehydro-3-deoxy-D-galactonate. D-Galactonate <=> 2-Dehydro-3-deoxy-D-galactonate + H2O (R03033, EC 4.2.1.6). Catalysed by galactonate dehydratase: D4L85_23385.
* L-Aspartate <=> 4-Phospho-L-aspartate. ATP + L-Aspartate <=> ADP + 4-Phospho-L-aspartate (R00480, EC 2.7.2.4). Catalysed by aspartate kinase: D4L85_11595, D4L85_14715; bifunctional aspartokinase / homoserine dehydrogenase 1: D4L85_27195.
* 4-Phospho-L-aspartate <=> L-Aspartate 4-semialdehyde. L-Aspartate 4-semialdehyde + Orthophosphate + NADP+ <=> 4-Phospho-L-aspartate + NADPH + H+ (R02291, EC 1.2.1.11). Catalysed by aspartate-semialdehyde dehydrogenase: D4L85_08080.
* L-Ribulose 5-phosphate <=> D-Xylulose 5-phosphate (R05850, EC 5.1.3.4). Catalysed by L-ribulose-5-phosphate 4-epimerase: D4L85_32545.
* D-Fructose 6-phosphate <=> D-Fructose 1,6-bisphosphate. ATP + D-Fructose 6-phosphate <=> ADP + D-Fructose 1,6-bisphosphate (R00756, EC 2.7.1.11). Catalysed by 6-phosphofructokinase 1: pfkA (D4L85_25970); ATP-dependent phosphofructokinase / diphosphate-dependent phosphofructokinase: D4L85_17895.
* Oxaloacetate <=> Phosphoenolpyruvate. ATP + Oxaloacetate <=> ADP + Phosphoenolpyruvate + CO2 (R00341, EC 4.1.1.49). Catalysed by phosphoenolpyruvate carboxykinase (ATP): pckA (D4L85_22895).
* (S)-Malate <=> Pyruvate + CO2. (S)-Malate + NADP+ <=> Pyruvate + CO2 + NADPH + H+ (R00216, EC 1.1.1.40). Catalysed by malate dehydrogenase (oxaloacetate-decarboxylating)(NADP+): D4L85_11700.
* Catechol <=> cis,cis-Muconate. Catechol + Oxygen <=> cis,cis-Muconate (R00817, EC 1.13.11.1). Catalysed by catechol 1,2-dioxygenase: D4L85_24190.
* Acetaldehyde <=> Acetate. Acetaldehyde + NAD+ + H2O <=> Acetate + NADH + H+ (R00710, EC 1.2.1.3). Catalysed by aldehyde dehydrogenase (NAD+): D4L85_07705, D4L85_31480.
* Glycolate <=> Glyoxylate. Glycolate + NAD+ <=> Glyoxylate + NADH + H+ (R00717, EC 1.1.1.29). Catalysed by glycerate dehydrogenase: D4L85_20380.
* Fumarate + Acetoacetate <=> 4-Fumarylacetoacetate. Acetoacetate + Fumarate <=> 4-Fumarylacetoacetate + H2O (R01364, EC 3.7.1.2). Catalysed by fumarylacetoacetase: fahA (D4L85_17640).
* Pyruvate <=> Phosphoenolpyruvate. ATP + Pyruvate <=> ADP + Phosphoenolpyruvate (R00200, EC 2.7.1.40). Catalysed by pyruvate kinase: pyk (D4L85_31250).
* Pyruvate <=> Acetyl-CoA. Pyruvate + CoA + NAD+ <=> Acetyl-CoA + CO2 + NADH + H+ (R00209, EC 1.2.1.104). Catalysed by pyruvate dehydrogenase E1 component subunit alpha: pdhA (D4L85_11950); pyruvate dehydrogenase E1 component subunit beta: D4L85_17655; dihydrolipoyl dehydrogenase: lpdA (D4L85_06475), lpdA (D4L85_12290), D4L85_29455; pyruvate dehydrogenase E2 component (dihydrolipoyllysine-residue acetyltransferase): D4L85_27110.
* Succinate semialdehyde <=> Succinate. Succinate semialdehyde + NAD+ + H2O <=> Succinate + NADH + H+ (R00713, EC 1.2.1.16). Catalysed by succinate-semialdehyde dehydrogenase / glutarate-semialdehyde dehydrogenase: D4L85_01195.
* Succinate semialdehyde <=> Succinate. Succinate semialdehyde + NADP+ + H2O <=> Succinate + NADPH + H+ (R00714, EC 1.2.1.16, 1.2.1.79). Catalysed by succinate-semialdehyde dehydrogenase / glutarate-semialdehyde dehydrogenase: D4L85_01195.
* (S)-3-Hydroxybutanoyl-CoA <=> Acetoacetyl-CoA. (S)-3-Hydroxybutanoyl-CoA + NADP+ <=> Acetoacetyl-CoA + NADPH + H+ (R01976, EC 1.1.1.157). Catalysed by 3-hydroxybutyryl-CoA dehydrogenase: D4L85_09195, D4L85_11265, D4L85_25080.
* 4-Methylcatechol <=> 3-Methyl-cis,cis-hexadienedioate. 4-Methylcatechol + Oxygen <=> 3-Methyl-cis,cis-hexadienedioate (R05299, EC 1.13.11.1). Catalysed by catechol 1,2-dioxygenase: D4L85_24190.
* L-Glutamate <=> L-Glutamine. 2 L-Glutamate + NADP+ <=> L-Glutamine + 2-Oxoglutarate + NADPH + H+ (R00114, EC 1.4.1.13). Catalysed by glutamate synthase (NADPH) large chain: D4L85_09720; glutamate synthase (NADPH) small chain: D4L85_09715.
* L-Glutamate <=> 2-Oxoglutarate. L-Glutamate + NAD+ + H2O <=> 2-Oxoglutarate + Ammonia + NADH + H+ (R00243, EC 1.4.1.3). Catalysed by glutamate dehydrogenase (NAD(P)+): D4L85_06775.
* 2-Oxoglutarate <=> Succinyl-CoA. 2-Oxoglutarate + CoA + NAD+ <=> Succinyl-CoA + CO2 + NADH + H+ (R08549, EC 1.2.1.105). Catalysed by 2-oxoglutarate dehydrogenase E1 component: D4L85_06495; dihydrolipoyl dehydrogenase: lpdA, D4L85_29455; 2-oxoglutarate dehydrogenase E2 component (dihydrolipoamide succinyltransferase): odhB (D4L85_06490), D4L85_14470.
* 4-Aminobutanoate <=> Succinate semialdehyde. 4-Aminobutanoate + 2-Oxoglutarate <=> Succinate semialdehyde + L-Glutamate (R01648, EC 2.6.1.19). Catalysed by 4-aminobutyrate aminotransferase: D4L85_19345.
* L-Glutamate <=> L-Glutamyl-tRNA(Glu). tRNA(Glu) + L-Glutamate + ATP <=> L-Glutamyl-tRNA(Glu) + Diphosphate + AMP (R05578, EC 6.1.1.17). Catalysed by glutamyl-tRNA synthetase: D4L85_09095.
* L-Glutamyl-tRNA(Glu) <=> (S)-4-Amino-5-oxopentanoate. L-Glutamyl-tRNA(Glu) + NADPH + H+ <=> (S)-4-Amino-5-oxopentanoate + tRNA(Glu) + NADP+ (R04109, EC 1.2.1.70). Catalysed by glutamyl-tRNA reductase: D4L85_02360.
* (S)-4-Amino-5-oxopentanoate <=> 5-Aminolevulinate. 5-Aminolevulinate <=> (S)-4-Amino-5-oxopentanoate (R02272, EC 5.4.3.8). Catalysed by glutamate-1-semialdehyde 2,1-aminomutase: D4L85_11190, hemL (D4L85_32185).
* 5-Aminolevulinate <=> Porphobilinogen. 2 5-Aminolevulinate <=> Porphobilinogen + 2 H2O (R00036, EC 4.2.1.24). Catalysed by porphobilinogen synthase: D4L85_11420.
* Porphobilinogen <=> Hydroxymethylbilane. 4 Porphobilinogen + H2O <=> Hydroxymethylbilane + 4 Ammonia (R00084, EC 2.5.1.61). Catalysed by hydroxymethylbilane synthase: D4L85_01930.
* Hydroxymethylbilane <=> Uroporphyrinogen III. Hydroxymethylbilane <=> Uroporphyrinogen III + H2O (R03165, EC 4.2.1.75). Catalysed by uroporphyrinogen-III synthase: D4L85_10855.
